Phenylalanine, tyrosine and tryptophan biosynthesis in an organism or community that the file does not name
Subsystem of bin31.mdl (vicru93/Community-scale-metabolic-modelling-in-AD), a genome-scale metabolic model of an organism or community that the file does not name. It holds 10 reactions and 18 genes.
The model file names no subsystems; reactions are grouped by the subsystem or pathway that their identifiers have in BiGG, VMH, KEGG or MetaCyc, so a group may be only a fragment of its pathway.

1. L-arogenate:NADP+ oxidoreductase (rxn00526_c0), EC 1.3.1.78, 1.3.1.79
   NADP + Pretyrosine → NADPH + CO2 + L-Tyrosine  (cytosol)
   Genes: bin31_SPAdes_re-assembly_contigs.fa_assembly.RAST.CDS.2196_mRNA and bin31_SPAdes_re-assembly_contigs.fa_assembly.RAST.CDS.2196

2. ATP:shikimate 3-phosphotransferase (rxn01739_c0), EC 2.7.1.71
   ATP + Shikimate → ADP + H+ + 3-phosphoshikimate  (cytosol)
   Genes: bin31_SPAdes_re-assembly_contigs.fa_assembly.RAST.CDS.2192 and bin31_SPAdes_re-assembly_contigs.fa_assembly.RAST.CDS.2192_mRNA

3. Phosphoenolpyruvate:3-phosphoshikimate 5-O-(1-carboxyvinyl)-transferase (rxn02476_c0), EC 2.5.1.19
   Phosphoenolpyruvate + 3-phosphoshikimate ⇌ Phosphate + 5-O--1-Carboxyvinyl-3-phosphoshikimate  (cytosol)
   Genes: bin31_SPAdes_re-assembly_contigs.fa_assembly.RAST.CDS.801_mRNA and bin31_SPAdes_re-assembly_contigs.fa_assembly.RAST.CDS.2195 and bin31_SPAdes_re-assembly_contigs.fa_assembly.RAST.CDS.801 and bin31_SPAdes_re-assembly_contigs.fa_assembly.RAST.CDS.2195_mRNA

4. 5-O-(1-Carboxyvinyl)-3-phosphoshikimate phosphate-lyase (chorismate-forming) (rxn01255_c0), EC 4.2.3.5
   5-O--1-Carboxyvinyl-3-phosphoshikimate → Phosphate + Chorismate  (cytosol)
   Genes: bin31_SPAdes_re-assembly_contigs.fa_assembly.RAST.CDS.2194_mRNA and bin31_SPAdes_re-assembly_contigs.fa_assembly.RAST.CDS.800 and bin31_SPAdes_re-assembly_contigs.fa_assembly.RAST.CDS.800_mRNA and bin31_SPAdes_re-assembly_contigs.fa_assembly.RAST.CDS.2194

5. Chorismate pyruvatemutase (rxn01256_c0), EC 5.4.99.5
   Chorismate → Prephenate  (cytosol)
   Genes: bin31_SPAdes_re-assembly_contigs.fa_assembly.RAST.CDS.2193 or (bin31_SPAdes_re-assembly_contigs.fa_assembly.RAST.CDS.2193 and bin31_SPAdes_re-assembly_contigs.fa_assembly.RAST.CDS.401)

6. Prephenate:NAD+ oxidoreductase(decarboxylating) (rxn01268_c0), EC 1.3.1.12
   NAD + Prephenate → NADH + CO2 + p-hydroxyphenylpyruvate  (cytosol)
   Genes: bin31_SPAdes_re-assembly_contigs.fa_assembly.RAST.CDS.801_mRNA and bin31_SPAdes_re-assembly_contigs.fa_assembly.RAST.CDS.2195 and bin31_SPAdes_re-assembly_contigs.fa_assembly.RAST.CDS.801 and bin31_SPAdes_re-assembly_contigs.fa_assembly.RAST.CDS.2195_mRNA

7. prephenate hydro-lyase (decarboxylating; phenylpyruvate-forming) (rxn01000_c0), EC 4.2.1.91, 4.2.1.51
   H+ + Prephenate → H2O + CO2 + Phenylpyruvate  (cytosol)
   Genes: bin31_SPAdes_re-assembly_contigs.fa_assembly.RAST.CDS.2193 or (bin31_SPAdes_re-assembly_contigs.fa_assembly.RAST.CDS.2193 and bin31_SPAdes_re-assembly_contigs.fa_assembly.RAST.CDS.401)

8. Phosphoenolpyruvate:D-erythrose-4-phosphate C-(1-carboxyvinyl)transferase (phosphate hydrolysing, 2-carboxy-2-oxoethyl-forming) (rxn01332_c0), EC 4.1.2.15, 2.5.1.54
   H2O + Phosphoenolpyruvate + D-Erythrose4-phosphate → Phosphate + DAHP  (cytosol)
   Genes: bin31_SPAdes_re-assembly_contigs.fa_assembly.RAST.CDS.2197_mRNA and bin31_SPAdes_re-assembly_contigs.fa_assembly.RAST.CDS.2197 and bin31_SPAdes_re-assembly_contigs.fa_assembly.RAST.CDS.401

9. 2-Dehydro-3-deoxy-D-arabino-heptonate 7-phosphate phosphate-lyase (cyclyzing) (rxn02212_c0), EC 4.2.3.4
   DAHP → Phosphate + 5-Dehydroquinate  (cytosol)
   Genes: bin31_SPAdes_re-assembly_contigs.fa_assembly.RAST.CDS.402_mRNA and bin31_SPAdes_re-assembly_contigs.fa_assembly.RAST.CDS.402

10. L-arogenate:NAD+ oxidoreductase (rxn00525_c0), EC 1.3.1.43, 1.3.1.79
   NAD + Pretyrosine → NADH + CO2 + L-Tyrosine  (cytosol)
   Genes: bin31_SPAdes_re-assembly_contigs.fa_assembly.RAST.CDS.2196_mRNA and bin31_SPAdes_re-assembly_contigs.fa_assembly.RAST.CDS.2196

Genes: bin31_SPAdes_re-assembly_contigs.fa_assembly.RAST.CDS.2196_mRNA, bin31_SPAdes_re-assembly_contigs.fa_assembly.RAST.CDS.2196, bin31_SPAdes_re-assembly_contigs.fa_assembly.RAST.CDS.2192, bin31_SPAdes_re-assembly_contigs.fa_assembly.RAST.CDS.2192_mRNA, bin31_SPAdes_re-assembly_contigs.fa_assembly.RAST.CDS.801_mRNA, bin31_SPAdes_re-assembly_contigs.fa_assembly.RAST.CDS.2195, bin31_SPAdes_re-assembly_contigs.fa_assembly.RAST.CDS.801, bin31_SPAdes_re-assembly_contigs.fa_assembly.RAST.CDS.2195_mRNA, bin31_SPAdes_re-assembly_contigs.fa_assembly.RAST.CDS.402_mRNA, bin31_SPAdes_re-assembly_contigs.fa_assembly.RAST.CDS.402, bin31_SPAdes_re-assembly_contigs.fa_assembly.RAST.CDS.2193, bin31_SPAdes_re-assembly_contigs.fa_assembly.RAST.CDS.401, bin31_SPAdes_re-assembly_contigs.fa_assembly.RAST.CDS.2194_mRNA, bin31_SPAdes_re-assembly_contigs.fa_assembly.RAST.CDS.800, bin31_SPAdes_re-assembly_contigs.fa_assembly.RAST.CDS.800_mRNA, bin31_SPAdes_re-assembly_contigs.fa_assembly.RAST.CDS.2194, bin31_SPAdes_re-assembly_contigs.fa_assembly.RAST.CDS.2197_mRNA, bin31_SPAdes_re-assembly_contigs.fa_assembly.RAST.CDS.2197